Vitamin B2 metabolism in Mycoplasma pneumoniae M129
Subsystem of AGORA2 Mycoplasma pneumoniae M129, a genome-scale metabolic model of Mycoplasma pneumoniae M129, version 2.01. It holds 3 reactions and 2 genes.
Reactions are grouped by the subsystem they have in other AGORA2 strains.

1. GTP diphosphokinase, EC 2.7.6.5
   ATP + GTP => AMP + Guanosine 3-diphosphate 5-triphosphate + proton  (cytoplasm)
   Genes: MPN397

2. Riboflavin Kinase, EC 2.7.1.26
   ATP + Riboflavin => ADP + FMN + proton  (cytoplasm)
   Genes: 272634.6.176_19_17.peg

3. FMN Adenylyltransferase, EC 2.7.7.2
   ATP + FMN + proton => Flavin adenine dinucleotide oxidized + Diphosphate  (cytoplasm)
   Genes: 272634.6.176_19_17.peg

Genes: 272634.6.176_19_17.peg, MPN397